AGORA2 Bacillus mycoides AH621: Sphingolipid metabolism
Organism: Bacillus mycoides AH621
6 reactions and 9 genes.

1. N-Acetyl-D-galactosaminyl-(N-acetylneuraminyl)-D-galactosyl-D-glucosylceramide Hydrolase
   N-Acetyl-D-galactosaminyl-1,4-beta-N-acetylneuraminyl-2,3-alpha-D- galactosyl-1,4-beta-D-glucosylceramide + Water ⇌ N-acetylneuraminate + GA2  (cytosol)
   Genes: BCERE0007_RS17440 or BCERE0007_RS13325

2. (N-Acetylneuraminyl)-D-galactosyl-D-glucosylceramide hydrolase
   beta-D-Galactosyl-1,4-beta-D-glucosylceramide + N-acetylneuraminate ⇌ alpha-N-acetylneuraminosyl-(2->3)-beta-D-galactosyl-(1->4)-beta-D-glucosylceramide(1-) + Water  (cytosol)
   Genes: BCERE0007_RS17440 or BCERE0007_RS13325

3. beta-D-Galactosyl-1,4-beta-D-glucosylceramide galactohydrolase
   beta-D-Galactosyl-1,4-beta-D-glucosylceramide + Water ⇌ D-Galactose + D-glucosyl-N-acylsphingosine  (cytosol)
   Genes: BCERE0007_RS27865

4. beta-D-Galactosyl-1,4-beta-D-glucosylceramide galactohydrolase
   beta-D-Galactosyl-1,4-beta-D-glucosylceramide + Water ⇌ beta D-Galactose + D-glucosyl-N-acylsphingosine  (cytosol)
   Genes: BCERE0007_RS27865

5. Sphingomyelin Phosphodiesterase, EC 3.1.4.12
   Water + sphingomyelin betaine → choline phosphate(1-) + N-acylsphingosine + proton  (cytosol)
   Genes: WP_033716219.1 or BCERE0007_RS16665 or BCERE0007_RS18950 or WP_002013303.1 or WP_002014977.1 or BCERE0007_RS12620

6. Sialidase, Cytosol (Neu2)
   N-acetylneuraminosyl-D-galactosyl-N-acetyl-D-galactosaminyl-(N-acetylneuraminosyl)-D-galactosyl-D-glucosylceramide dianion + Water → N-acetylneuraminate + ganglioside GM1  (cytosol)
   Genes: BCERE0007_RS13325 or BCERE0007_RS17440